Galactose metabolism in an organism or community that the file does not name
Subsystem of Pseudomonas_E_yamanorum_MAG_02_testmultiplegenomes (TheMEMOLab/SalmonMicrobialGenomeAtlas_SMGA), a genome-scale metabolic model of an organism or community that the file does not name. It holds 5 reactions and 7 genes.

1. galactonate dehydratase, EC 4.2.1.140, 4.2.1.6
   D-Galactonate => 2-Dehydro-3-deoxy-D-galactonate + Water  (cytosol)
   Genes: Pseudomonas_E_yamanorum_MAG_02__testmultiplegenomes.RAST.CDS.1969 or Pseudomonas_E_yamanorum_MAG_02__testmultiplegenomes.RAST.CDS.3376 or Pseudomonas_E_yamanorum_MAG_02__testmultiplegenomes.RAST.CDS.4357

2. 2-dehydro-3-deoxygalactonokinase, EC 2.7.1.178, 2.7.1.58
   2-Dehydro-3-deoxy-D-galactonate + ATP => 2-Dehydro-3-deoxy-D-galactonate 6-phosphate + ADP + proton  (cytosol)
   Genes: Pseudomonas_E_yamanorum_MAG_02__testmultiplegenomes.RAST.CDS.3374

3. 2-dehydro-3-deoxy-6-phosphogalactonate aldolase, EC 4.1.2.21, 4.1.2.55
   2-Dehydro-3-deoxy-D-galactonate 6-phosphate <=> Glyceraldehyde 3-phosphate + Pyruvate  (cytosol)
   Genes: Pseudomonas_E_yamanorum_MAG_02__testmultiplegenomes.RAST.CDS.3375

4. UTP-Glucose-1-Phosphate Uridylyltransferase
   D-Glucose 1-phosphate + proton + UTP <=> Diphosphate + UDPglucose  (cytosol)
   Genes: Pseudomonas_E_yamanorum_MAG_02__testmultiplegenomes.RAST.CDS.4813

5. UDPglucose 4-Epimerase, EC 5.1.3.2
   UDPglucose <=> UDP-D-galactose(2-)  (cytosol)
   Genes: Pseudomonas_E_yamanorum_MAG_02__testmultiplegenomes.RAST.CDS.1920